One subsystem of Vibrio cholerae O395 (ModelSEED/ProjectNotebooks), a genome-scale metabolic model of Vibrio cholerae O395: 10 reactions and 10 genes.
The model file names no subsystems; reactions are grouped by the subsystem or pathway that their identifiers have in BiGG, VMH, KEGG or MetaCyc, so a group may be only a fragment of its pathway.

- H2O + Glycolaldehyde + NAD <=> NADH + Glycolate + 2 H+ in the cytosol. glycolaldehyde:NAD+ oxidoreductase (EC 1.2.1.21), encoded by GAP.
- Glycolate + NADP <=> H+ + Glyoxalate + NADPH in the cytosol. Glycolate:NADP+ oxidoreductase (EC 1.1.1.26, 1.1.1.79), encoded by peg_2674.
- Isocitrate <=> Succinate + Glyoxalate in the cytosol. Isocitrate glyoxylate-lyase (EC 4.1.3.1), encoded by peg_1093.
- 4-Hydroxy-2-oxoglutarate <=> Glyoxalate + Pyruvate in the cytosol. 4-Hydroxy-2-oxoglutarate glyoxylate-lyase (EC 4.1.3.16, 4.1.3.42), encoded by peg_3159.
- Glycolate + NAD <=> NADH + H+ + Glyoxalate in the cytosol. Glycolate:NAD+ oxidoreductase (EC 1.1.1.26, 1.1.1.29, 1.1.99.14), encoded by peg_2674.
- H2O + 2-Phosphoglycolate => Glycolate + H+ + Phosphate in the cytosol. 2-Phosphoglycolate phosphohydrolase (EC 3.1.3.18), encoded by peg_2783.
- (R)-3-Hydroxybutanoyl-CoA + NADP <=> H+ + Acetoacetyl-CoA + NADPH in the cytosol. (R)-3-Hydroxybutanoyl-CoA:NADP+ oxidoreductase (EC 1.1.1.36), encoded by peg_551.
- 10-Formyltetrahydrofolate + H2O => H+ + Formate + Tetrahydrofolate in the cytosol. 10-Formyltetrahydrofolate amidohydrolase (EC 3.5.1.10), encoded by peg_2230.
- Formate + NAD => NADH + CO2 in the cytosol. Formate:NAD+ oxidoreductase (EC 1.17.1.9, 1.2.1.2), encoded by peg_1838.
- 2 H2O2 => 2 H2O + O2 in the cytosol. hydrogen-peroxide:hydrogen-peroxide oxidoreductase (EC 1.11.1.21, 1.11.1.6), encoded by peg_1895 or peg_1874.

Genes: GAP, peg_1093, peg_2674, peg_3159, peg_2783, peg_1838, peg_551, peg_2230, peg_1895, peg_1874

Subsystem: Glyoxylate and dicarboxylate metabolism